One subsystem of Path2Models BMID000000140907, a genome-scale metabolic model of Pedobacter heparinus (strain ATCC 13125 / DSM 2366 / NCIB 9290): 17 reactions and 28 genes.
The model assigns no subsystems; reactions are grouped by the KEGG pathway of their KEGG reaction, so a group may be only a fragment of its pathway. Arrows are two-way because the pipeline did not curate directions.

reaction | equation | compartment | EC | gene rule | PMID
succinyl-CoA:acetoacetate CoA-transferase | acetoacetate + succinyl-CoA(5-) ⇌ acetoacetyl-CoA(4-) + succinate(2-) | intracellular | 2.8.3.5 | Phep_2917 or Phep_2918 | -
(S)-3-Hydroxybutanoyl-CoA:NAD+ oxidoreductase | H(+) + NADH(2-) + acetoacetyl-CoA(4-) ⇌ (S)-3-hydroxybutanoyl-CoA(4-) + NAD(+) | intracellular | 1.1.1.157, 1.1.1.211, 1.1.1.35 | Phep_3724 or Phep_1894 | -
(S)-3-Hydroxybutanoyl-CoA:NADP+ oxidoreductase | H(+) + acetoacetyl-CoA(4-) + NADPH ⇌ (S)-3-hydroxybutanoyl-CoA(4-) + NADP(+) | intracellular | 1.1.1.157, 1.1.1.35 | Phep_1894 or Phep_3724 | -
(S)-3-Hydroxybutanoyl-CoA hydro-lyase | H2O + crotonoyl-CoA(4-) ⇌ (S)-3-hydroxybutanoyl-CoA(4-) | intracellular | 4.2.1.-, 4.2.1.116, 4.2.1.17, 4.2.1.55 | Phep_4239 or MetaCyc_GHL9_226_MONOMER or MetaCyc_GHL9_2570_MONOMER | -
Succinate-semialdehyde:NADP+ oxidoreductase | 2 H(+) + succinate(2-) + NADPH ⇌ 4-oxobutanoate + H2O + NADP(+) | intracellular | 1.2.1.16, 1.2.1.79 | Phep_2100 | -
R03545 | H(+) + butanal + NADPH ⇌ butan-1-ol + NADP(+) | intracellular | 1.1.1.- | - | -
butanal:NADP+ oxidoreductase (CoA-acylating) | H(+) + butanoyl-CoA + NADPH ⇌ butanal + CoA + NADP(+) | intracellular | 1.2.1.10, 1.2.1.57 | - | -
Succinate-semialdehyde:NAD+ oxidoreductase | 2 H(+) + NADH(2-) + succinate(2-) ⇌ 4-oxobutanoate + H2O + NAD(+) | intracellular | 1.2.1.16, 1.2.1.24 | Phep_2100 | -
Butanoyl-CoA:(acceptor) 2,3-oxidoreductase | H(+) + NADH(2-) + crotonoyl-CoA(4-) ⇌ butanoyl-CoA + NAD(+) | intracellular | 1.3.1.44, 1.3.8.1, 1.3.99.2 | - | -
Butanoyl-CoA:acetate CoA-transferase | acetyl-CoA(4-) + butyrate ⇌ butanoyl-CoA + acetate | intracellular | 2.8.3.8 | MetaCyc_GHL9_2945_MONOMER | -
Acetyl-CoA:acetyl-CoA C-acetyltransferase | CoA + acetoacetyl-CoA(4-) ⇌ 2 acetyl-CoA(4-) | intracellular | 2.3.1.16, 2.3.1.9 | Phep_2901 | -
(S)-3-hydroxy-3-methylglutaryl-CoA acetoacetate-lyase (acetyl-CoA-forming) | acetoacetate + acetyl-CoA(4-) ⇌ (3S)-3-hydroxy-3-methylglutaryl-CoA(5-) | intracellular | 4.1.3.4 | Phep_1418 or MetaCyc_GHL9_1435_MONOMER | -
Acetyl-CoA:formate C-acetyltransferase | CoA + pyruvate ⇌ acetyl-CoA(4-) + formate | intracellular | 1.97.1.4, 2.3.1.54 | Phep_0171 or Phep_0172 or Phep_3001 or Phep_3710 or Phep_4178 | -
pyruvate:ferredoxin 2-oxidoreductase (CoA-acetylating) | H(+) + CO(2) + reduced ferredoxin + acetyl-CoA(4-) ⇌ CoA + oxidized ferredoxin + pyruvate | intracellular | 1.2.7.-, 1.2.7.1 | Phep_0171 or Phep_0172 or Phep_3001 or Phep_3710 or Phep_4178 | -
pyruvate:pyruvate acetaldehydetransferase (decarboxylating) | H(+) + 2 pyruvate ⇌ CO(2) + 2-acetyllactate | intracellular | 2.2.1.6, 4.1.3.18 | Phep_3419 or Phep_3420 or MetaCyc_GHL9_3457_MONOMER or MetaCyc_GHL9_3456_MONOMER | -
Succinate:ubiquinone oxidoreductase | succinate(2-) + Ubiquinone ⇌ Ubiquinol + fumarate(2-) | intracellular | 1.3.5.1 | Phep_0210 or Phep_0211 or Phep_0212 or Phep_3263 or Phep_3264 or Phep_3265 | -
(3R)-3-Hydroxybutanoyl-CoA hydro-lyase | H2O + crotonoyl-CoA(4-) ⇌ (R)-3-hydroxybutanoyl-CoA(4-) | intracellular | 1.1.1.36, 4.2.1.55 | Phep_4239 or MetaCyc_GHL9_4292_MONOMER | -

Genes: Phep_3724, Phep_1894, Phep_2901, Phep_1418, MetaCyc_GHL9_1435_MONOMER, Phep_2917, Phep_2918, Phep_2100, Phep_3419, Phep_3420, MetaCyc_GHL9_3457_MONOMER, MetaCyc_GHL9_3456_MONOMER, Phep_4239, MetaCyc_GHL9_4292_MONOMER, Phep_0171, Phep_0172, Phep_3001, Phep_3710, Phep_4178, Phep_0210, Phep_0211, Phep_0212, Phep_3263, Phep_3264, Phep_3265, MetaCyc_GHL9_226_MONOMER, MetaCyc_GHL9_2570_MONOMER, MetaCyc_GHL9_2945_MONOMER

Subsystem: Butanoate metabolism